Exchange in an organism or community that the file does not name (part 2 of 4)
Subsystem of 2016_08_10_model (marichards/Dvh_Model), a genome-scale metabolic model of an organism or community that the file does not name. It holds 959 reactions.

235. Chorismate pyruvatemutase, EC 5.4.99.5
   Chorismate => Prephenate  (cytosol)

236. Prephenate:NADP+ oxidoreductase(decarboxylating), EC 1.3.1.13
   Prephenate + NADP => NADPH + p-hydroxyphenylpyruvate + CO2  (cytosol)

237. Prephenate hydro-lyase (decarboxylating), EC 4.2.1.51, 4.2.1.91
   H+ + Prephenate => Phenylpyruvate + H2O + CO2  (cytosol)

238. Prephenate:NAD+ oxidoreductase(decarboxylating), EC 1.3.1.12
   Prephenate + NAD => p-hydroxyphenylpyruvate + NADH + CO2  (cytosol)

239. 2-Phospho-D-glycerate hydro-lyase, EC 4.2.1.11
   2-Phospho-D-glycerate <=> H2O + Phosphoenolpyruvate  (cytosol)

240. N-Acetylneuraminate pyruvate-lyase (pyruvate-phosphorylating), EC 2.5.1.56, 4.1.3.19
   H2O + Phosphoenolpyruvate + N-Acetyl-D-mannosamine => Phosphate + H+ + Neu5Ac  (cytosol)

241. CTP:N-acylneuraminate cytidylyltransferase, EC 2.7.7.43
   CTP + Neu5Ac => CMP-N-acetylneuraminate + PPi  (cytosol)

242. 2-Dehydro-3-deoxy-D-octonate-8-phosphate, EC 2.5.1.55, 4.1.2.16
   H2O + Phosphoenolpyruvate + D-Arabinose5-phosphate => Phosphate + 3-Deoxy-D-manno-octulosonate8-phosphate + H+  (cytosol)

243. 3-Deoxy-D-manno-octulosonate-8-phosphate 8-phosphohydrolase, EC 3.1.3.45
   3-Deoxy-D-manno-octulosonate8-phosphate + H2O => Phosphate + H+ + KDO  (cytosol)

244. CTP:3-deoxy-D-manno-octulosonate cytidylyltransferase, EC 2.7.7.38
   CTP + KDO => CMP-KDO + PPi  (cytosol)

245. 3-deoxy-D-manno-octulosonic acid transferase, EC 2.4.99.13
   CMP-KDO + KDO-lipid IV(A) <=> kdo2-lipid iva + CMP  (cytosol)

246. Endotoxin Synthesis (lauroyl transferase), EC 2.3.1.-, 2.3.1.241
   kdo2-lipid iva + Dodecanoyl-ACP => ACP + Lauroyl-KDO2-lipid IV(A)  (cytosol)

247. Endotoxin Synthesis (myristoyl transferase), EC 2.3.1.-
   Myristoyl-ACP + Lauroyl-KDO2-lipid IV(A) => ACP + kdo2-lipid a  (cytosol)

248. 2-methylpropionyl-CoA:[acyl-carrier-protein] transferase, EC 2.3.1.0
   Isobutyryl-CoA + ACP <=> CoA + isobutyryl-ACP  (cytosol)

249. 2-methylpropionyl-ACP:malonyl-[acyl-carrier-protein] C-acyltransferase (decarboxylating), EC 2.3.1.0
   H+ + Malonyl-acyl-carrierprotein- + isobutyryl-ACP => ACP + 4-methyl-3-oxo-pentanoyl-ACP + CO2  (cytosol)

250. 2-methylbutanoyl-CoA:[acyl-carrier-protein] transferase, EC 2.3.1.0
   2-Methylbutyryl-CoA + ACP <=> CoA + 2-methylbutyryl-ACP  (cytosol)

251. 4-methyl-3-oxo-hexanoyl-ACP:malonyl-[acyl-carrier-protein] C-acyltransferase (decarboxylating), EC 2.3.1.0
   H+ + Malonyl-acyl-carrierprotein- + 2-methylbutyryl-ACP => 4-methyl-3-oxo-hexanoyl-ACP + ACP + CO2  (cytosol)

252. 3-methylbutanoyl-CoA:[acyl-carrier-protein] transferase, EC 2.3.1.0
   Isovaleryl-CoA + ACP <=> isovaleryl-ACP + CoA  (cytosol)

253. 3-methylbutanoyl-ACP:malonyl-[acyl-carrier-protein] C-acyltransferase (decarboxylating), EC 2.3.1.0
   H+ + isovaleryl-ACP + Malonyl-acyl-carrierprotein- => 5-methyl-3-oxo-hexanoyl-ACP + ACP + CO2  (cytosol)

254. 14-methyl-pentadecanoyl-ACP:[acyl-carrier-protein] transferase, EC 2.3.1.0
   14-methyl-pentadecanoyl-ACP + CoA <=> fa6coa + ACP  (cytosol)

255. isohexadecanoyl-1-acylglycerol-3-phosphate O-acyltransferase, EC 2.3.1.51
   fa6coa + 1-isohexadecanoyl-sn-glycerol 3-phosphate => CoA + 1,2-diisohexadecanoyl-sn-glycerol 3-phosphate  (cytosol)

256. isohexadecanoyl-phosphatidate cytidylyltransferase, EC 2.7.7.41
   CTP + 1,2-diisohexadecanoyl-sn-glycerol 3-phosphate <=> PPi + CDP-1,2-diisohexadecanoylglycerol  (cytosol)

257. isohexadecanoyl-CDPdiacylglycerol:sn-glycerol-3-phosphate 3-phosphatidyltransferase, EC 2.7.8.5
   Glycerol-3-phosphate + CDP-1,2-diisohexadecanoylglycerol <=> Diisohexadecanoylphosphatidylglycerophosphate + CMP  (cytosol)

258. isohexadecanoyl-Phosphatidylglycerophosphate phosphohydrolase, EC 3.1.3.27
   Diisohexadecanoylphosphatidylglycerophosphate + H2O => Phosphate + H+ + Diisohexadecanoylphosphatidylglycerol  (cytosol)

259. isohexadecanoyl-cardiolipin synthase
   2 Diisohexadecanoylphosphatidylglycerol <=> Glycerol + Isohexadecanoylcardiolipin (B. subtilis)  (cytosol)

260. anteisoheptadecanoyl-cardiolipin synthase
   2 Dianteisoheptadecanoylphosphatidylglycerol <=> Anteisoheptadecanoylcardiolipin (B. subtilis) + Glycerol  (cytosol)

261. ATP:glycerol 3-phosphotransferase, EC 2.7.1.30
   Glycerol + ATP <=> ADP + Glycerol-3-phosphate  (cytosol)

262. glycerol-3-phosphate acyltransferase (C14:1), EC 2.3.1.15
   Tetradecenoyl-ACP + Glycerol-3-phosphate => 1-tetradec-7-enoyl-sn-glycerol 3-phosphate + ACP  (cytosol)

263. CoA:apo-[acyl-carrier-protein] pantetheinephosphotransferase, EC 2.7.8.-, 2.7.8.7
   apo-ACP + CoA <=> Adenosine 3-5-bisphosphate + ACP  (cytosol)

264. Adenosine 3',5'-bisphosphate 3'(2')-phosphohydrolase, EC 3.1.3.7
   Adenosine 3-5-bisphosphate + H2O => Phosphate + H+ + AMP  (cytosol)

265. 12-methyl-tridecanoyl-ACP:[acyl-carrier-protein] transferase, EC 2.3.1.0
   12-methyl-tridecanoyl-ACP + CoA <=> fa1coa + ACP  (cytosol)

266. isotetradecanoyl-glycerol-3-phosphate O-acyltransferase, EC 2.3.1.15
   fa1coa + Glycerol-3-phosphate => 1-isotetradecanoyl-sn-glycerol 3-phosphate + CoA  (cytosol)

267. isotetradecanoyl-1-acylglycerol-3-phosphate O-acyltransferase, EC 2.3.1.51
   fa1coa + 1-isotetradecanoyl-sn-glycerol 3-phosphate => 1,2-diisotetradecanoyl-sn-glycerol 3-phosphate + CoA  (cytosol)

268. isotetradecanoyl-Diacylglycerol kinase, EC 2.7.1.107
   1,2-Diisotetradecanoyl-sn-glycerol + ATP <=> 1,2-diisotetradecanoyl-sn-glycerol 3-phosphate + ADP  (cytosol)

269. isotetradecanoyl-phosphatidate cytidylyltransferase, EC 2.7.7.41
   1,2-diisotetradecanoyl-sn-glycerol 3-phosphate + CTP <=> CDP-1,2-diisotetradecanoylglycerol + PPi  (cytosol)

270. isotetradecanoyl-CDPdiacylglycerol-serine O-phosphatidyltransferase, EC 2.7.8.8
   CDP-1,2-diisotetradecanoylglycerol + L-Serine => H+ + Diisotetradecanoylphosphatidylserine + CMP  (cytosol)

271. isotetradecanoyl-phosphatidylserine decarboxylase, EC 4.1.1.65
   2 H+ + Diisotetradecanoylphosphatidylserine <=> CO2 + Diisotetradecanoylphosphatidylethanolamine  (cytosol)

272. isotetradecanoyl-CDPdiacylglycerol:sn-glycerol-3-phosphate 3-phosphatidyltransferase, EC 2.7.8.5
   CDP-1,2-diisotetradecanoylglycerol + Glycerol-3-phosphate <=> Diisotetradecanoylphosphatidylglycerophosphate + CMP  (cytosol)

273. isotetradecanoyl-Phosphatidylglycerophosphate phosphohydrolase, EC 3.1.3.27
   H2O + Diisotetradecanoylphosphatidylglycerophosphate => Phosphate + H+ + Diisotetradecanoylphosphatidylglycerol  (cytosol)

274. isotetradecanoyl-cardiolipin synthase
   2 Diisotetradecanoylphosphatidylglycerol <=> Isotetradecanoylcardiolipin (B. subtilis) + Glycerol  (cytosol)

275. anteisopentadecanoyl-cardiolipin synthase
   2 Dianteisopentadecanoylphosphatidylglycerol <=> Glycerol + Anteisopentadecanoylcardiolipin (B. subtilis)  (cytosol)

276. isopentadecanoyl-cardiolipin synthase
   2 Diisopentadecanoylphosphatidylglycerol <=> Isopentadecanoylcardiolipin (B. subtilis) + Glycerol  (cytosol)

277. Glycerol:NAD+ oxidoreductase, EC 1.1.1.6
   Glycerol + NAD => H+ + NADH + Glycerone  (cytosol)

278. ATP:glycerone phosphotransferase, EC 2.7.1.29
   ATP + Glycerone <=> ADP + Glycerone-phosphate  (cytosol)

279. D-Fructose 1-phosphate D-glyceraldehyde-3-phosphate-lyase, EC 4.1.2.13
   D-fructose-1-phosphate <=> Glycerone-phosphate + D-Glyceraldehyde  (cytosol)

280. quinolinate synthase, EC 2.5.1.72
   Iminoaspartate + Glycerone-phosphate => Phosphate + H+ + Quinolinate + 2 H2O  (cytosol)

281. D-Fructose-1,6-bisphosphate D-glyceraldehyde-3-phosphate-lyase, EC 4.1.2.13
   D-fructose-1,6-bisphosphate <=> Glycerone-phosphate + Glyceraldehyde3-phosphate  (cytosol)

282. sn-Glycerol-3-phosphate:NADP+ 2-oxidoreductase, EC 1.1.1.94
   Glycerol-3-phosphate + NADP <=> NADPH + H+ + Glycerone-phosphate  (cytosol)

283. Sedoheptulose 1,7-bisphosphate D-glyceraldehyde-3-phosphate-lyase, EC 4.1.2.-, 4.1.2.13
   Sedoheptulose 1,7-bisphosphate <=> Glycerone-phosphate + D-Erythrose4-phosphate  (cytosol)

284. sn-Glycerol-3-phosphate:NAD+ 2-oxidoreductase, EC 1.1.1.8, 1.1.1.94
   Glycerol-3-phosphate + NAD <=> H+ + NADH + Glycerone-phosphate  (cytosol)

285. D-Glyceraldehyde-3-phosphate ketol-isomerase, EC 5.3.1.1
   Glyceraldehyde3-phosphate <=> Glycerone-phosphate  (cytosol)

286. D-Fructose 6-phosphate:D-glyceraldehyde-3-phosphate glycolaldehyde, EC 2.2.1.1
   D-fructose-6-phosphate + Glyceraldehyde3-phosphate <=> D-Xylulose5-phosphate + D-Erythrose4-phosphate  (cytosol)

287. D-Ribulose-5-phosphate 3-epimerase, EC 5.1.3.1
   D-Ribulose5-phosphate <=> D-Xylulose5-phosphate  (cytosol)

288. Sedoheptulose-7-phosphate:D-glyceraldehyde-3-phosphate, EC 2.2.1.1
   Sedoheptulose7-phosphate + Glyceraldehyde3-phosphate <=> D-Xylulose5-phosphate + ribose-5-phosphate  (cytosol)

289. D-Ribose-5-phosphate ketol-isomerase, EC 5.3.1.6
   ribose-5-phosphate <=> D-Ribulose5-phosphate  (cytosol)

290. 3,4-Dihydroxy-2-butanone 4-phosphate synthase, EC 4.1.99.12
   D-Ribulose5-phosphate => H+ + 3-4-dihydroxy-2-butanone4-phosphate + Formate  (cytosol)

291. 6,7-Dimethyl-8-(1-D-ribityl)lumazine:6,7-dimethyl-8-(1-D-ribityl), EC 2.5.1.78
   4--1-D-Ribitylamino-5-aminouracil + 3-4-dihydroxy-2-butanone4-phosphate <=> Phosphate + H+ + 6-7-Dimethyl-8--1-D-ribityllumazine + 2 H2O  (cytosol)

292. 6,7-Dimethyl-8-(1-D-ribityl)lumazine:6,7-dimethyl-8-(1-D-ribityl), EC 2.5.1.9
   2 6-7-Dimethyl-8--1-D-ribityllumazine => 4--1-D-Ribitylamino-5-aminouracil + Riboflavin  (cytosol)

293. ATP:riboflavin 5'-phosphotransferase, EC 2.7.1.26
   ATP + Riboflavin <=> FMN + ADP  (cytosol)

294. ATP:FMN adenylyltransferase, EC 2.7.7.2
   FMN + ATP => PPi + FAD  (cytosol)

295. D-Arabinose-5-phosphate ketol-isomerase, EC 5.3.1.13
   D-Arabinose5-phosphate <=> D-Ribulose5-phosphate  (cytosol)

296. rxn05144
   L-Glutamine + D-Ribulose5-phosphate + Glyceraldehyde3-phosphate => Pyridoxal phosphate + Phosphate + 2 H+ + 3 H2O + L-Glutamate  (cytosol)

297. ATP:pyridoxal 5'-phosphotransferase, EC 2.7.1.35
   Pyridoxal + ATP <=> Pyridoxal phosphate + ADP  (cytosol)

298. ATP:D-ribose-5-phosphate pyrophosphotransferase, EC 2.7.6.1
   ATP + ribose-5-phosphate <=> PRPP + AMP  (cytosol)

299. Uracil hydro-lyase (adding D-ribose 5-phosphate), EC 3.2.-.-, 4.2.1.70
   Uracil + ribose-5-phosphate => Pseudouridine 5'-phosphate + H2O  (cytosol)

300. Sedoheptulose-7-phosphate:D-glyceraldehyde-3-phosphate, EC 2.2.1.2
   Sedoheptulose7-phosphate + Glyceraldehyde3-phosphate <=> D-fructose-6-phosphate + D-Erythrose4-phosphate  (cytosol)

301. Pyrophosphate:D-fructose-6-phosphate 1-phosphotransferase, EC 2.7.1.90
   PPi + D-fructose-6-phosphate => Phosphate + H+ + D-fructose-1,6-bisphosphate  (cytosol)

302. D-Fructose-1,6-bisphosphate 1-phosphohydrolase, EC 3.1.3.11
   D-fructose-1,6-bisphosphate + H2O => Phosphate + H+ + D-fructose-6-phosphate  (cytosol)

303. beta-D-Glucose 6-phosphate ketol-isomerase, EC 5.3.1.9
   beta-D-Glucose 6-phosphate <=> D-fructose-6-phosphate  (cytosol)

304. D-Glucose-6-phosphate ketol-isomerase, EC 5.3.1.9
   D-glucose-6-phosphate <=> D-fructose-6-phosphate  (cytosol)

305. D-erythrose 4-phosphate:NAD+ oxidoreductase, EC 1.2.1.72
   H2O + NAD + D-Erythrose4-phosphate => 2 H+ + NADH + 4-Phosphoerythronate  (cytosol)

306. Phosphoenolpyruvate:D-erythrose-4-phosphate, EC 2.5.1.54, 4.1.2.15
   H2O + Phosphoenolpyruvate + D-Erythrose4-phosphate => Phosphate + H+ + DAHP  (cytosol)

307. 2-Dehydro-3-deoxy-D-arabino-heptonate 7-phosphate phosphate-lyase, EC 4.2.3.4
   DAHP => Phosphate + H+ + 5-Dehydroquinate  (cytosol)

308. 3-Dehydroquinate hydro-lyase, EC 4.2.1.10
   5-Dehydroquinate => 3-Dehydroshikimate + H2O  (cytosol)

309. Shikimate:NADP+ 5-oxidoreductase, EC 1.1.1.25, 1.1.1.282
   NADP + Shikimate <=> 3-Dehydroshikimate + NADPH + H+  (cytosol)

310. L-quinate:NADP+ 3-oxidoreductase, EC 1.1.1.282
   NADP + Quinate <=> NADPH + H+ + 5-Dehydroquinate  (cytosol)

311. D-Glyceraldehyde-3-phosphate:NAD+ oxidoreductase(phosphorylating), EC 1.2.1.12, 1.2.1.59
   Phosphate + Glyceraldehyde3-phosphate + NAD <=> NADH + 1,3-Bisphospho-D-glycerate  (cytosol)

312. 3-Phospho-D-glyceroyl phosphate phosphohydrolase, EC 3.6.1.7
   H2O + 1,3-Bisphospho-D-glycerate => Phosphate + 3-Phosphoglycerate + 2 H+  (cytosol)

313. 2-Phospho-D-glycerate 2,3-phosphomutase, EC 5.4.2.1, 5.4.2.11, 5.4.2.12
   2-Phospho-D-glycerate <=> 3-Phosphoglycerate  (cytosol)

314. 3-Phospho-D-glycerate:NAD+ 2-oxidoreductase, EC 1.1.1.95
   3-Phosphoglycerate + NAD <=> H+ + NADH + 3-Phosphonooxypyruvate  (cytosol)

315. ATP:(R)-glycerate 3-phosphotransferase, EC 2.7.1.31
   Glycerate + ATP <=> 3-Phosphoglycerate + ADP  (cytosol)

316. ATP:3-phospho-D-glycerate 1-phosphotransferase, EC 2.7.2.3
   3-Phosphoglycerate + H+ + ATP <=> 1,3-Bisphospho-D-glycerate + ADP  (cytosol)

317. (1S,2R)-1-C-(indol-3-yl)glycerol 3-phosphate, EC 4.1.2.8, 4.2.1.20
   Indoleglycerol phosphate <=> indol + Glyceraldehyde3-phosphate  (cytosol)

318. D-glyceraldehyde 3-phosphate:NADP+ oxidoreductase, EC 1.2.1.9
   H2O + NADP + Glyceraldehyde3-phosphate => 3-Phosphoglycerate + NADPH + 2 H+  (cytosol)

319. L-Serine hydro-lyase (adding indoleglycerol-phosphate), EC 4.2.1.122, 4.2.1.20
   indol + L-Serine => L-Tryptophan + H2O  (cytosol)

320. Glycerol:NAD+ oxidoreductase, EC 1.1.1.-, 1.1.1.1, 1.1.1.21
   Glycerol + NAD <=> H+ + NADH + D-Glyceraldehyde  (cytosol)

321. stearoyl-cardiolipin synthase
   2 Phosphatidylglycerol dioctadecanoyl <=> Glycerol + Stearoylcardiolipin (B. subtilis)  (cytosol)

322. glycerol transport in/out via diffusion reversible
   Glycerol [cytosol] <=> Glycerol [extracellular space]

323. myristoyl-cardiolipin synthase
   2 Phosphatidylglycerol ditetradecanoyl <=> Glycerol + Myristoylcardiolipin (B. subtilis)  (cytosol)

324. palmitoyl-cardiolipin synthase
   2 Phosphatidylglycerol dihexadecanoyl <=> Glycerol + Palmitoylcardiolipin (B. subtilis)  (cytosol)

325. isoheptadecanoyl-cardiolipin synthase
   2 Diisoheptadecanoylphosphatidylglycerol <=> Glycerol + Isoheptadecanoylcardiolipin (B. subtilis)  (cytosol)

326. tetradecanoyl-ACP:[acyl-carrier-protein] transferase
   Myristoyl-ACP + CoA <=> ACP + Myristoyl-CoA  (cytosol)

327. myristoyl-glycerol-3-phosphate O-acyltransferase, EC 2.3.1.15
   Glycerol-3-phosphate + Myristoyl-CoA => 1-tetradecanoyl-sn-glycerol 3-phosphate + CoA  (cytosol)

328. 1-tetradecanoyl-sn-glycerol 3-phosphate O-acyltransferase (n-C14:0), EC 2.3.1.51
   Myristoyl-ACP + 1-tetradecanoyl-sn-glycerol 3-phosphate => ACP + 1,2-ditetradecanoyl-sn-glycerol 3-phosphate  (cytosol)

329. acetyl-CoA:[acyl-carrier-protein] S-acetyltransferase, EC 2.3.1.179, 2.3.1.180, 2.3.1.38
   ACP + Acetyl-CoA <=> Acetyl-ACP + CoA  (cytosol)

330. Acyl-[acyl-carrier-protein]:malonyl-[acyl-carrier-protein], EC 2.3.1.179, 2.3.1.180, 2.3.1.41
   H+ + Malonyl-acyl-carrierprotein- + Acetyl-ACP => Acetoacetyl-ACP + ACP + CO2  (cytosol)

331. (3R)-3-Hydroxybutanoyl-[acyl-carrier protein]:NADP+ oxidoreductase, EC 1.1.1.100, 2.3.1.85, 2.3.1.86
   (R)-3-Hydroxybutanoyl-[acyl-carrier protein] + NADP <=> NADPH + Acetoacetyl-ACP + H+  (cytosol)

332. hexadecanoyl-ACP:[acyl-carrier-protein] transferase
   hexadecanoyl-acp + CoA <=> Palmitoyl-CoA + ACP  (cytosol)

333. palmitoyl-glycerol-3-phosphate O-acyltransferase, EC 2.3.1.15
   Palmitoyl-CoA + Glycerol-3-phosphate => 1-hexadecanoyl-sn-glycerol 3-phosphate + CoA  (cytosol)

334. palmitoyl-1-acylglycerol-3-phosphate O-acyltransferase, EC 2.3.1.51
   Palmitoyl-CoA + 1-hexadecanoyl-sn-glycerol 3-phosphate => 1,2-dihexadecanoyl-sn-glycerol 3-phosphate + CoA  (cytosol)

335. diacylglycerol kinase (n-C16:0), EC 2.7.1.107
   1,2-Diacyl-sn-glycerol dihexadecanoyl + ATP <=> 1,2-dihexadecanoyl-sn-glycerol 3-phosphate + ADP  (cytosol)

336. CDP-diacylglycerol synthetase (n-C16:0), EC 2.7.7.41
   1,2-dihexadecanoyl-sn-glycerol 3-phosphate + CTP <=> PPi + CDP-1,2-dihexadecanoylglycerol  (cytosol)

337. Phosphatidylserine syntase (n-C16:0), EC 2.7.8.8
   L-Serine + CDP-1,2-dihexadecanoylglycerol => H+ + phosphatidylserine dihexadecanoyl + CMP  (cytosol)

338. Phosphatidylserine decarboxylase (n-C16:0), EC 4.1.1.65
   2 H+ + phosphatidylserine dihexadecanoyl <=> CO2 + phosphatidylethanolamine dihexadecanoyl  (cytosol)

339. Phosphatidylglycerol synthase (n-C16:0), EC 2.7.8.5
   Glycerol-3-phosphate + CDP-1,2-dihexadecanoylglycerol <=> Phosphatidylglycerophosphate dihexadecanoyl + CMP  (cytosol)

340. phosphatidylglycerol phosphate phosphatase (n-C16:0), EC 3.1.3.27
   Phosphatidylglycerophosphate dihexadecanoyl + H2O => Phosphate + Phosphatidylglycerol dihexadecanoyl + H+  (cytosol)

341. 1-hexadecanoyl-sn-glycerol 3-phosphate O-acyltransferase (n-C16:0), EC 2.3.1.51
   Palmitoyl-ACP + 1-hexadecanoyl-sn-glycerol 3-phosphate => 1,2-dihexadecanoyl-sn-glycerol 3-phosphate + ACP  (cytosol)

342. malonyl-ACP:[acyl-carrier-protein] transferase, EC 2.3.1.39, 2.3.1.85, 2.3.1.86
   ACP + Malonyl-CoA <=> Malonyl-acyl-carrierprotein- + CoA  (cytosol)

343. 8-methyl-decanoyl-ACP:malonyl-[acyl-carrier-protein] C-acyltransferase (decarboxylating), EC 2.3.1.0
   H+ + Malonyl-acyl-carrierprotein- + 8-methyl-decanoyl-ACP => ACP + 10-methyl-3-oxo-dodecanoyl-ACP + CO2  (cytosol)

344. 13-methyl-tetra-decanoyl-ACP:[acyl-carrier-protein] transferase, EC 2.3.1.0
   13-methyl-tetra-decanoyl-ACP + CoA <=> fa3coa + ACP  (cytosol)

345. isopentadecanoyl-1-acylglycerol-3-phosphate O-acyltransferase, EC 2.3.1.51
   fa3coa + 1-isopentadecanoyl-sn-glycerol 3-phosphate => CoA + 1,2-diisopentadecanoyl-sn-glycerol 3-phosphate  (cytosol)

346. isopentadecanoyl-Diacylglycerol kinase, EC 2.7.1.107
   1,2-Diisopentadecanoyl-sn-glycerol + ATP <=> ADP + 1,2-diisopentadecanoyl-sn-glycerol 3-phosphate  (cytosol)

347. isopentadecanoyl-phosphatidate cytidylyltransferase, EC 2.7.7.41
   CTP + 1,2-diisopentadecanoyl-sn-glycerol 3-phosphate <=> CDP-1,2-diisopentadecanoylglycerol + PPi  (cytosol)

348. isopentadecanoyl-CDPdiacylglycerol:sn-glycerol-3-phosphate 3-phosphatidyltransferase, EC 2.7.8.5
   CDP-1,2-diisopentadecanoylglycerol + Glycerol-3-phosphate <=> Diisopentadecanoylphosphatidylglycerophosphate + CMP  (cytosol)

349. isopentadecanoyl-Phosphatidylglycerophosphate phosphohydrolase, EC 3.1.3.27
   Diisopentadecanoylphosphatidylglycerophosphate + H2O => Phosphate + H+ + Diisopentadecanoylphosphatidylglycerol  (cytosol)

350. isopentadecanoyl-CDPdiacylglycerol-serine O-phosphatidyltransferase, EC 2.7.8.8
   CDP-1,2-diisopentadecanoylglycerol + L-Serine => Diisopentadecanoylphosphatidylserine + H+ + CMP  (cytosol)

351. isopentadecanoyl-phosphatidylserine decarboxylase, EC 4.1.1.65
   Diisopentadecanoylphosphatidylserine + 2 H+ <=> CO2 + Diisopentadecanoylphosphatidylethanolamine  (cytosol)

352. isopentadecanoyl-glycerol-3-phosphate O-acyltransferase, EC 2.3.1.15
   fa3coa + Glycerol-3-phosphate => 1-isopentadecanoyl-sn-glycerol 3-phosphate + CoA  (cytosol)

353. 14-methyl-hexa-decanoyl-ACP:[acyl-carrier-protein] transferase, EC 2.3.1.0
   14-methyl-hexa-decanoyl-ACP + CoA <=> ACP + fa12coa  (cytosol)

354. anteisoheptadecanoyl-1-acylglycerol-3-phosphate O-acyltransferase, EC 2.3.1.51
   1-anteisoheptadecanoyl-sn-glycerol 3-phosphate + fa12coa => CoA + 1,2-dianteisoheptadecanoyl-sn-glycerol 3-phosphate  (cytosol)

355. anteisoheptadecanoyl-Diacylglycerol kinase, EC 2.7.1.107
   1,2-Dianteisoheptadecanoyl-sn-glycerol + ATP <=> ADP + 1,2-dianteisoheptadecanoyl-sn-glycerol 3-phosphate  (cytosol)

356. anteisoheptadecanoyl-phosphatidate cytidylyltransferase, EC 2.7.7.41
   CTP + 1,2-dianteisoheptadecanoyl-sn-glycerol 3-phosphate <=> PPi + CDP-1,2-dianteisoheptadecanoylglycerol  (cytosol)

357. anteisoheptadecanoyl-CDPdiacylglycerol-serine O-phosphatidyltransferase, EC 2.7.8.8
   L-Serine + CDP-1,2-dianteisoheptadecanoylglycerol => H+ + Dianteisoheptadecanoylphosphatidylserine + CMP  (cytosol)

358. anteisoheptadecanoyl-phosphatidylserine decarboxylase, EC 4.1.1.65
   2 H+ + Dianteisoheptadecanoylphosphatidylserine <=> CO2 + Dianteisoheptadecanoylphosphatidylethanolamine  (cytosol)

359. anteisoheptadecanoyl-CDPdiacylglycerol:sn-glycerol-3-phosphate 3-phosphatidyltransferase, EC 2.7.8.5
   Glycerol-3-phosphate + CDP-1,2-dianteisoheptadecanoylglycerol <=> Dianteisoheptadecanoylphosphatidylglycerophosphate + CMP  (cytosol)

360. anteisoheptadecanoyl-Phosphatidylglycerophosphate phosphohydrolase, EC 3.1.3.27
   Dianteisoheptadecanoylphosphatidylglycerophosphate + H2O => Phosphate + Dianteisoheptadecanoylphosphatidylglycerol + H+  (cytosol)

361. anteisoheptadecanoyl-glycerol-3-phosphate O-acyltransferase, EC 2.3.1.15
   Glycerol-3-phosphate + fa12coa => 1-anteisoheptadecanoyl-sn-glycerol 3-phosphate + CoA  (cytosol)

362. 12-methyl-tetra-decanoyl-ACP:[acyl-carrier-protein] transferase, EC 2.3.1.0
   12-methyl-tetra-decanoyl-ACP + CoA <=> ACP + fa4coa  (cytosol)

363. anteisopentadecanoyl-glycerol-3-phosphate O-acyltransferase, EC 2.3.1.15
   Glycerol-3-phosphate + fa4coa => 1-anteisopentadecanoyl-sn-glycerol 3-phosphate + CoA  (cytosol)

364. anteisopentadecanoyl-1-acylglycerol-3-phosphate O-acyltransferase, EC 2.3.1.51
   1-anteisopentadecanoyl-sn-glycerol 3-phosphate + fa4coa => 1,2-dianteisopentadecanoyl-sn-glycerol 3-phosphate + CoA  (cytosol)

365. anteisopentadecanoyl-Diacylglycerol kinase, EC 2.7.1.107
   1,2-Dianteisopentadecanoyl-sn-glycerol + ATP <=> 1,2-dianteisopentadecanoyl-sn-glycerol 3-phosphate + ADP  (cytosol)

366. anteisopentadecanoyl-phosphatidate cytidylyltransferase, EC 2.7.7.41
   1,2-dianteisopentadecanoyl-sn-glycerol 3-phosphate + CTP <=> CDP-1,2-dianteisopentadecanoylglycerol + PPi  (cytosol)

367. anteisopentadecanoyl-CDPdiacylglycerol-serine O-phosphatidyltransferase, EC 2.7.8.8
   CDP-1,2-dianteisopentadecanoylglycerol + L-Serine => H+ + Dianteisopentadecanoylphosphatidylserine + CMP  (cytosol)

368. anteisopentadecanoyl-phosphatidylserine decarboxylase, EC 4.1.1.65
   2 H+ + Dianteisopentadecanoylphosphatidylserine <=> Dianteisopentadecanoylphosphatidylethanolamine + CO2  (cytosol)

369. anteisopentadecanoyl-CDPdiacylglycerol:sn-glycerol-3-phosphate 3-phosphatidyltransferase, EC 2.7.8.5
   CDP-1,2-dianteisopentadecanoylglycerol + Glycerol-3-phosphate <=> Dianteisopentadecanoylphosphatidylglycerophosphate + CMP  (cytosol)

370. anteisopentadecanoyl-Phosphatidylglycerophosphate phosphohydrolase, EC 3.1.3.27
   Dianteisopentadecanoylphosphatidylglycerophosphate + H2O => Phosphate + H+ + Dianteisopentadecanoylphosphatidylglycerol  (cytosol)

371. 15-methyl-hexa-decanoyl-ACP:[acyl-carrier-protein] transferase, EC 2.3.1.0
   15-methyl-hexa-decanoyl-ACP + CoA <=> fa11coa + ACP  (cytosol)

372. isoheptadecanoyl-1-acylglycerol-3-phosphate O-acyltransferase, EC 2.3.1.51
   fa11coa + 1-isoheptadecanoyl-sn-glycerol 3-phosphate => 1,2-diisoheptadecanoyl-sn-glycerol 3-phosphate + CoA  (cytosol)

373. isoheptadecanoyl-phosphatidate cytidylyltransferase, EC 2.7.7.41
   1,2-diisoheptadecanoyl-sn-glycerol 3-phosphate + CTP <=> PPi + CDP-1,2-diisoheptadecanoylglycerol  (cytosol)

374. isoheptadecanoyl-CDPdiacylglycerol:sn-glycerol-3-phosphate 3-phosphatidyltransferase, EC 2.7.8.5
   Glycerol-3-phosphate + CDP-1,2-diisoheptadecanoylglycerol <=> Diisoheptadecanoylphosphatidylglycerophosphate + CMP  (cytosol)

375. isoheptadecanoyl-Phosphatidylglycerophosphate phosphohydrolase, EC 3.1.3.27
   Diisoheptadecanoylphosphatidylglycerophosphate + H2O => Phosphate + Diisoheptadecanoylphosphatidylglycerol + H+  (cytosol)

376. isoheptadecanoyl-CDPdiacylglycerol-serine O-phosphatidyltransferase, EC 2.7.8.8
   L-Serine + CDP-1,2-diisoheptadecanoylglycerol => H+ + CMP + Diisoheptadecanoylphosphatidylserine  (cytosol)

377. isoheptadecanoyl-phosphatidylserine decarboxylase, EC 4.1.1.65
   2 H+ + Diisoheptadecanoylphosphatidylserine <=> Diisoheptadecanoylphosphatidylethanolamine + CO2  (cytosol)

378. isoheptadecanoyl-Diacylglycerol kinase, EC 2.7.1.107
   1,2-Diisoheptadecanoyl-sn-glycerol + ATP <=> 1,2-diisoheptadecanoyl-sn-glycerol 3-phosphate + ADP  (cytosol)

379. isoheptadecanoyl-glycerol-3-phosphate O-acyltransferase, EC 2.3.1.15
   fa11coa + Glycerol-3-phosphate => CoA + 1-isoheptadecanoyl-sn-glycerol 3-phosphate  (cytosol)

380. stearyl-ACP:[acyl-carrier-protein] transferase, EC 2.3.1.3
   Octodecanoyl-ACP + CoA <=> ACP + strcoa  (cytosol)

381. stearoyl-1-acylglycerol-3-phosphate O-acyltransferase, EC 2.3.1.51
   strcoa + 1-octadecanoyl-sn-glycerol 3-phosphate => 1,2-dioctadecanoyl-sn-glycerol 3-phosphate + CoA  (cytosol)

382. CDP-diacylglycerol synthetase (n-C18:0), EC 2.7.7.41
   1,2-dioctadecanoyl-sn-glycerol 3-phosphate + CTP <=> CDP-1,2-dioctadecanoylglycerol + PPi  (cytosol)

383. Phosphatidylglycerol synthase (n-C18:0), EC 2.7.8.5
   CDP-1,2-dioctadecanoylglycerol + Glycerol-3-phosphate <=> Phosphatidylglycerophosphate dioctadecanoyl + CMP  (cytosol)

384. phosphatidylglycerol phosphate phosphatase (n-C18:0), EC 3.1.3.27
   Phosphatidylglycerophosphate dioctadecanoyl + H2O => Phosphate + H+ + Phosphatidylglycerol dioctadecanoyl  (cytosol)

385. Phosphatidylserine syntase (n-C18:0), EC 2.7.8.8
   CDP-1,2-dioctadecanoylglycerol + L-Serine => H+ + phosphatidylserine dioctadecanoyl + CMP  (cytosol)

386. Phosphatidylserine decarboxylase (n-C18:0), EC 4.1.1.65
   2 H+ + phosphatidylserine dioctadecanoyl <=> phosphatidylethanolamine dioctadecanoyl + CO2  (cytosol)

387. diacylglycerol kinase (n-C18:0), EC 2.7.1.107
   1,2-Diacyl-sn-glycerol dioctadecanoyl + ATP <=> 1,2-dioctadecanoyl-sn-glycerol 3-phosphate + ADP  (cytosol)

388. stearoyl-glycerol-3-phosphate O-acyltransferase, EC 2.3.1.15
   strcoa + Glycerol-3-phosphate => CoA + 1-octadecanoyl-sn-glycerol 3-phosphate  (cytosol)

389. 1-octadecanoyl-sn-glycerol 3-phosphate O-acyltransferase (n-C18:0), EC 2.3.1.51
   Octadecanoyl-ACP + 1-octadecanoyl-sn-glycerol 3-phosphate => 1,2-dioctadecanoyl-sn-glycerol 3-phosphate + ACP  (cytosol)

390. [Acyl-carrier-protein] 4'-pantetheine-phosphohydrolase, EC 3.1.4.14
   H2O + ACP => apo-ACP + Phosphopantetheine  (cytosol)

391. 10-methyl-3-oxo-dodecanoyl-ACP:NADP+ oxidoreductase, EC 1.1.1.0
   NADPH + H+ + 10-methyl-3-oxo-dodecanoyl-ACP <=> 10-methyl-3-hydroxy-dodecanoyl-ACP + NADP  (cytosol)

392. 10-methyl-3-hydroxy-dodecanoyl-ACP hydro-lyase, EC 4.2.1.0
   10-methyl-3-hydroxy-dodecanoyl-ACP <=> 10-methyl-trans-dodec-2-enoyl-ACP + H2O  (cytosol)

393. 10-methyl-trans-dodec-2-enoyl-ACP:NAD+ oxidoreductase (A-specific), EC 1.3.1.0
   10-methyl-trans-dodec-2-enoyl-ACP + NADPH + H+ => 10-methyl-dodecanoyl-ACP + NADP  (cytosol)

394. 10-methyl-dodecanoyl-ACP:malonyl-[acyl-carrier-protein] C-acyltransferase (decarboxylating), EC 2.3.1.0
   10-methyl-dodecanoyl-ACP + H+ + Malonyl-acyl-carrierprotein- => ACP + CO2 + 12-methyl-3-oxo-tetra-decanoyl-ACP  (cytosol)

395. 12-methyl-3-oxo-tetra-decanoyl-ACP:NADP+ oxidoreductase, EC 1.1.1.0
   NADPH + H+ + 12-methyl-3-oxo-tetra-decanoyl-ACP <=> 12-methyl-3-hydroxy-tetra-decanoyl-ACP + NADP  (cytosol)

396. 12-methyl-3-hydroxy-tetra-decanoyl-ACP hydro-lyase, EC 4.2.1.0
   12-methyl-3-hydroxy-tetra-decanoyl-ACP <=> H2O + 12-methyl-trans-tetra-dec-2-enoyl-ACP  (cytosol)

397. 12-methyl-trans-tetra-dec-2-enoyl-ACP:NAD+ oxidoreductase (A-specific), EC 1.3.1.0
   NADPH + H+ + 12-methyl-trans-tetra-dec-2-enoyl-ACP => 12-methyl-tetra-decanoyl-ACP + NADP  (cytosol)

398. 12-methyl-tetra-decanoyl-ACP:malonyl-[acyl-carrier-protein] C-acyltransferase (decarboxylating), EC 2.3.1.0
   H+ + Malonyl-acyl-carrierprotein- + 12-methyl-tetra-decanoyl-ACP => 14-methyl-3-oxo-hexa-decanoyl-ACP + ACP + CO2  (cytosol)

399. 14-methyl-3-oxo-hexa-decanoyl-ACP:NADP+ oxidoreductase, EC 1.1.1.0
   NADPH + 14-methyl-3-oxo-hexa-decanoyl-ACP + H+ <=> 14-methyl-3-hydroxy-hexa-decanoyl-ACP + NADP  (cytosol)

400. 14-methyl-3-hydroxy-hexa-decanoyl-ACP hydro-lyase, EC 4.2.1.0
   14-methyl-3-hydroxy-hexa-decanoyl-ACP <=> 14-methyl-trans-hexa-dec-2-enoyl-ACP + H2O  (cytosol)

401. 14-methyl-trans-hexa-dec-2-enoyl-ACP:NAD+ oxidoreductase (A-specific), EC 1.3.1.0
   14-methyl-trans-hexa-dec-2-enoyl-ACP + NADPH + H+ => 14-methyl-hexa-decanoyl-ACP + NADP  (cytosol)

402. 11-methyl-dodecanoyl-ACP:malonyl-[acyl-carrier-protein] C-acyltransferase (decarboxylating), EC 2.3.1.0
   H+ + Malonyl-acyl-carrierprotein- + 11-methyl-dodecanoyl-ACP => 13-methyl-3-oxo-tetra-decanoyl-ACP + ACP + CO2  (cytosol)

403. 13-methyl-3-oxo-tetra-decanoyl-ACP:NADP+ oxidoreductase, EC 1.1.1.0
   NADPH + 13-methyl-3-oxo-tetra-decanoyl-ACP + H+ <=> 13-methyl-3-hydroxy-tetra-decanoyl-ACP + NADP  (cytosol)

404. 13-methyl-3-hydroxy-tetra-decanoyl-ACP hydro-lyase, EC 4.2.1.0
   13-methyl-3-hydroxy-tetra-decanoyl-ACP <=> 13-methyl-trans-tetra-dec-2-enoyl-ACP + H2O  (cytosol)

405. 13-methyl-trans-tetra-dec-2-enoyl-ACP:NAD+ oxidoreductase (A-specific), EC 1.3.1.0
   NADPH + H+ + 13-methyl-trans-tetra-dec-2-enoyl-ACP => 13-methyl-tetra-decanoyl-ACP + NADP  (cytosol)

406. 13-methyl-tetra-decanoyl-ACP:malonyl-[acyl-carrier-protein] C-acyltransferase (decarboxylating), EC 2.3.1.0
   13-methyl-tetra-decanoyl-ACP + H+ + Malonyl-acyl-carrierprotein- => 15-methyl-3-oxo-hexa-decanoyl-ACP + ACP + CO2  (cytosol)

407. 15-methyl-3-oxo-hexa-decanoyl-ACP:NADP+ oxidoreductase, EC 1.1.1.0
   15-methyl-3-oxo-hexa-decanoyl-ACP + NADPH + H+ <=> 15-methyl-3-hydroxy-hexa-decanoyl-ACP + NADP  (cytosol)

408. 15-methyl-3-hydroxy-hexa-decanoyl-ACP hydro-lyase, EC 4.2.1.0
   15-methyl-3-hydroxy-hexa-decanoyl-ACP <=> 15-methyl-trans-hexa-dec-2-enoyl-ACP + H2O  (cytosol)

409. 15-methyl-trans-hexa-dec-2-enoyl-ACP:NAD+ oxidoreductase (A-specific), EC 1.3.1.0
   NADPH + H+ + 15-methyl-trans-hexa-dec-2-enoyl-ACP => 15-methyl-hexa-decanoyl-ACP + NADP  (cytosol)

410. 10-methyl-undecanoyl-ACP:malonyl-[acyl-carrier-protein] C-acyltransferase (decarboxylating), EC 2.3.1.0
   H+ + Malonyl-acyl-carrierprotein- + 10-methyl-undecanoyl-ACP => ACP + 12-methyl-3-oxo-tridecanoyl-ACP + CO2  (cytosol)

411. 12-methyl-3-oxo-tridecanoyl-ACP:NADP+ oxidoreductase, EC 1.1.1.0
   NADPH + H+ + 12-methyl-3-oxo-tridecanoyl-ACP <=> 12-methyl-3-hydroxy-tridecanoyl-ACP + NADP  (cytosol)

412. 12-methyl-3-hydroxy-tridecanoyl-ACP hydro-lyase, EC 4.2.1.0
   12-methyl-3-hydroxy-tridecanoyl-ACP <=> H2O + 12-methyl-trans-tridec-2-enoyl-ACP  (cytosol)

413. 12-methyl-trans-tridec-2-enoyl-ACP:NAD+ oxidoreductase (A-specific), EC 1.3.1.0
   NADPH + H+ + 12-methyl-trans-tridec-2-enoyl-ACP => 12-methyl-tridecanoyl-ACP + NADP  (cytosol)

414. 12-methyl-tridecanoyl-ACP:malonyl-[acyl-carrier-protein] C-acyltransferase (decarboxylating), EC 2.3.1.0
   H+ + Malonyl-acyl-carrierprotein- + 12-methyl-tridecanoyl-ACP => 14-methyl-3-oxo-pentadecanoyl-ACP + ACP + CO2  (cytosol)

415. 14-methyl-3-oxo-pentadecanoyl-ACP:NADP+ oxidoreductase, EC 1.1.1.0
   14-methyl-3-oxo-pentadecanoyl-ACP + NADPH + H+ <=> NADP + 14-methyl-3-hydroxy-pentadecanoyl-ACP  (cytosol)

416. 14-methyl-3-hydroxy-pentadecanoyl-ACP hydro-lyase, EC 4.2.1.0
   14-methyl-3-hydroxy-pentadecanoyl-ACP <=> 14-methyl-trans-pentadec-2-enoyl-ACP + H2O  (cytosol)

417. 14-methyl-trans-pentadec-2-enoyl-ACP:NAD+ oxidoreductase (A-specific), EC 1.3.1.0
   NADPH + 14-methyl-trans-pentadec-2-enoyl-ACP + H+ => 14-methyl-pentadecanoyl-ACP + NADP  (cytosol)

418. 8-methyl-nonanoyl-ACP:malonyl-[acyl-carrier-protein] C-acyltransferase (decarboxylating), EC 2.3.1.0
   8-methyl-nonanoyl-ACP + H+ + Malonyl-acyl-carrierprotein- => ACP + 10-methyl-3-oxo-undecanoyl-ACP + CO2  (cytosol)

419. 10-methyl-3-oxo-undecanoyl-ACP:NADP+ oxidoreductase, EC 1.1.1.0
   NADPH + H+ + 10-methyl-3-oxo-undecanoyl-ACP <=> NADP + 10-methyl-3-hydroxy-undecanoyl-ACP  (cytosol)

420. 10-methyl-3-hydroxy-undecanoyl-ACP hydro-lyase, EC 4.2.1.0
   10-methyl-3-hydroxy-undecanoyl-ACP <=> 10-methyl-trans-undec-2-enoyl-ACP + H2O  (cytosol)

421. 10-methyl-trans-undec-2-enoyl-ACP:NAD+ oxidoreductase (A-specific), EC 1.3.1.0
   10-methyl-trans-undec-2-enoyl-ACP + NADPH + H+ => NADP + 10-methyl-undecanoyl-ACP  (cytosol)

422. 7-methyl-octanoyl-ACP:malonyl-[acyl-carrier-protein] C-acyltransferase (decarboxylating), EC 2.3.1.0
   7-methyl-octanoyl-ACP + H+ + Malonyl-acyl-carrierprotein- => 9-methyl-3-oxo-decanoyl-ACP + ACP + CO2  (cytosol)

423. 9-methyl-3-oxo-decanoyl-ACP:NADP+ oxidoreductase, EC 1.1.1.0
   NADPH + H+ + 9-methyl-3-oxo-decanoyl-ACP <=> 9-methyl-3-hydroxy-decanoyl-ACP + NADP  (cytosol)

424. 9-methyl-3-hydroxy-decanoyl-ACP hydro-lyase, EC 4.2.1.0
   9-methyl-3-hydroxy-decanoyl-ACP <=> 9-methyl-trans-dec-2-enoyl-ACP + H2O  (cytosol)

425. 9-methyl-trans-dec-2-enoyl-ACP:NAD+ oxidoreductase (A-specific), EC 1.3.1.0
   NADPH + H+ + 9-methyl-trans-dec-2-enoyl-ACP => NADP + 9-methyl-decanoyl-ACP  (cytosol)

426. 9-methyl-decanoyl-ACP:malonyl-[acyl-carrier-protein] C-acyltransferase (decarboxylating), EC 2.3.1.0
   H+ + Malonyl-acyl-carrierprotein- + 9-methyl-decanoyl-ACP => ACP + 11-methyl-3-oxo-dodecanoyl-ACP + CO2  (cytosol)

427. 11-methyl-3-oxo-dodecanoyl-ACP:NADP+ oxidoreductase, EC 1.1.1.0
   NADPH + H+ + 11-methyl-3-oxo-dodecanoyl-ACP <=> 11-methyl-3-hydroxy-dodecanoyl-ACP + NADP  (cytosol)

428. 11-methyl-3-hydroxy-dodecanoyl-ACP hydro-lyase, EC 4.2.1.0
   11-methyl-3-hydroxy-dodecanoyl-ACP <=> 11-methyl-trans-dodec-2-enoyl-ACP + H2O  (cytosol)

429. 11-methyl-trans-dodec-2-enoyl-ACP:NAD+ oxidoreductase (A-specific), EC 1.3.1.0
   11-methyl-trans-dodec-2-enoyl-ACP + NADPH + H+ => 11-methyl-dodecanoyl-ACP + NADP  (cytosol)

430. 3-Oxooctodecanoyl-ACP:malonyl-[acyl-carrier-protein] C-acyltransferase (decarboxylating), EC 2.3.1.0
   H+ + hexadecanoyl-acp + Malonyl-acyl-carrierprotein- => ACP + CO2 + 3-Oxooctodecanoyl-ACP  (cytosol)

431. 3-Hydroxyoctodecanoyl-ACP:NADP+ oxidoreductase, EC 1.1.1.0
   NADPH + H+ + 3-Oxooctodecanoyl-ACP <=> 3-Hydroxyoctodecanoyl-ACP + NADP  (cytosol)

432. trans-Octodec-2-enoyl-ACP hydro-lyase, EC 4.2.1.0
   3-Hydroxyoctodecanoyl-ACP <=> H2O + trans-Octodec-2-enoyl-ACP  (cytosol)

433. trans-Octodec-2-enoyl-ACP:NAD+ oxidoreductase (A-specific), EC 1.3.1.0
   NADPH + H+ + trans-Octodec-2-enoyl-ACP => Octodecanoyl-ACP + NADP  (cytosol)